phaeogem Thalassiosira pseudonana: glycolysis V (Pyrococcus)
Organism: Thalassiosira pseudonana
7 reactions and 48 genes.

1. enolase (2PGADEHYDRAT-RXN)
   2-phospho-D-glycerate <=> phosphoenolpyruvate + H2O  (cytosol)
   Genes: (THAPSDRAFT_40391) or (THAPSDRAFT_40771)

2. pyruvate kinase (PEPDEPHOS-RXN)
   H+ + phosphoenolpyruvate + ADP => pyruvate + ATP  (cytosol)
   Genes: (THAPSDRAFT_4875) or (THAPSDRAFT_31810) or (THAPSDRAFT_40393 and THAPSDRAFT_22345) or (THAPSDRAFT_24770) or (THAPSDRAFT_264583) or (THAPSDRAFT_262963)

3. phosphoenol pyruvate synthase (PEPSYNTH-RXN)
   H2O + pyruvate + ATP <=> 2 H+ + phosphate + phosphoenolpyruvate + AMP  (cytosol)
   Genes: THAPSDRAFT_23810

4. phosphoglycerate mutase (3PGAREARR-RXN)
   2-phospho-D-glycerate <=> 3-phospho-D-glycerate  (cytosol)
   Genes: (THAPSDRAFT_30986) or (THAPSDRAFT_11225) or (THAPSDRAFT_17735) or (THAPSDRAFT_260919 and THAPSDRAFT_263035) or (THAPSDRAFT_28350) or (THAPSDRAFT_27850) or (THAPSDRAFT_2376) or (THAPSDRAFT_1302) or (THAPSDRAFT_264296) or (THAPSDRAFT_263425) or (THAPSDRAFT_2595) or (THAPSDRAFT_263397)

5. fructose-bisphosphate aldolase (F16ALDOLASE-RXN)
   β-D-fructofuranose 1,6-bisphosphate <=> D-glyceraldehyde 3-phosphate + glycerone phosphate  (cytosol)
   Genes: (THAPSDRAFT_11761) or (THAPSDRAFT_10142) or (THAPSDRAFT_22768) or (THAPSDRAFT_9617) or (THAPSDRAFT_270396 and THAPSDRAFT_21748) or (THAPSDRAFT_2049 and THAPSDRAFT_11176)

6. triosephosphate isomerase/glyceraldehyde-3-phosphate dehydrogenase precursor (TRIOSEPISOMERIZATION-RXN)
   D-glyceraldehyde 3-phosphate <=> glycerone phosphate  (cytosol)
   Genes: (THAPSDRAFT_36462) or (THAPS_30380) or (THAPSDRAFT_28239) or (THAPS_7229 and THAPSDRAFT_40958) or (THAPSDRAFT_28241) or (THAPSDRAFT_25116 and THAPSDRAFT_42577 and THAPSDRAFT_269057 and THAPS_270304) or (THAPSDRAFT_39901) or (THAPSDRAFT_34592)

7. glucose-6-phosphate isomerase (PGLUCISOM-RXN)
   α-D-glucose 6-phosphate <=> β-D-fructofuranose 6-phosphate  (cytosol)
   Genes: (THAPSDRAFT_38266) or (THAPSDRAFT_270302) or (THAPSDRAFT_270301) or (THAPSDRAFT_bd780) or (THAPSDRAFT_39973)

Genes: THAPSDRAFT_40391, THAPSDRAFT_40771, THAPSDRAFT_30986, THAPSDRAFT_11225, THAPSDRAFT_17735, THAPSDRAFT_260919, THAPSDRAFT_263035, THAPSDRAFT_28350, THAPSDRAFT_27850, THAPSDRAFT_2376, THAPSDRAFT_1302, THAPSDRAFT_264296, THAPSDRAFT_263425, THAPSDRAFT_2595, THAPSDRAFT_263397, THAPSDRAFT_11761, THAPSDRAFT_10142, THAPSDRAFT_22768, THAPSDRAFT_9617, THAPSDRAFT_270396, THAPSDRAFT_21748, THAPSDRAFT_2049, THAPSDRAFT_11176, THAPSDRAFT_4875, THAPSDRAFT_31810, THAPSDRAFT_40393, THAPSDRAFT_22345, THAPSDRAFT_24770, THAPSDRAFT_264583, THAPSDRAFT_262963, THAPSDRAFT_23810, THAPSDRAFT_38266, THAPSDRAFT_270302, THAPSDRAFT_270301, THAPSDRAFT_bd780, THAPSDRAFT_39973, THAPSDRAFT_36462, THAPS_30380, THAPSDRAFT_28239, THAPS_7229, THAPSDRAFT_40958, THAPSDRAFT_28241, THAPSDRAFT_25116, THAPSDRAFT_42577, THAPSDRAFT_269057, THAPS_270304, THAPSDRAFT_39901, THAPSDRAFT_34592